AGORA2 Haemophilus haemolyticus M21127: Tryptophan metabolism
Organism: Haemophilus haemolyticus M21127
16 reactions and 18 genes.
Reactions are grouped by the subsystem they have in other AGORA2 strains.

reaction | equation | compartment | EC | gene rule | PMID
5HLTDL: 5-Hydroxy-L-Tryptophan Decarboxy-Lyase | 5-hydroxy-L-tryptophan + H+ => CO2 + Serotonin | cytoplasm | 4.1.1.28 | GGA_RS01140 or WP_005635805.1 | -
5HXKYNDCL: 5-Hydroxykynurenamine Decarboxy-Lyase | 5-hydroxykynurenine + H+ => 5-Hydroxykynurenamine + CO2 | cytoplasm | 4.1.1.28 | WP_005635805.1 or GGA_RS01140 | -
ANS: anthranilate synthase | chorismate + L-glutamine => anthranilate + L-glutamate + H+ + Pyruvate | cytoplasm | 4.1.3.27 | GGA_RS00510 and GGA_RS00505 | -
ANPRT: anthranilate phosphoribosyltransferase | anthranilate + 5-Phospho-alpha-D-ribose 1-diphosphate => Diphosphate + N-(5-Phospho-D-ribosyl)anthranilate | cytoplasm | 2.4.2.18 | WP_005636018.1 or GGA_RS00520 | -
PRAI: phosphoribosylanthranilate isomerase | N-(5-Phospho-D-ribosyl)anthranilate <=> 1-(2-Carboxyphenylamino)-1-deoxy-D-ribulose 5-phosphate | cytoplasm | 5.3.1.24 | GGA_RS00525 | -
IGPS: indole-3-glycerol-phosphate synthase | 1-(2-Carboxyphenylamino)-1-deoxy-D-ribulose 5-phosphate + H+ => C-(3-Indolyl)-glycerol 3-phosphate + CO2 + H2O | cytoplasm | 4.1.1.48 | GGA_RS00525 | -
TRPS1: tryptophan synthase (indoleglycerol phosphate) | C-(3-Indolyl)-glycerol 3-phosphate + L-serine => Glyceraldehyde 3-phosphate + H2O + L-tryptophan | cytoplasm | 4.2.1.20 | GGA_RS04300 and GGA_RS04295 | -
TRPS3r: (1S,2R)-1-C-(indol-3-yl)glycerol 3-phosphate | C-(3-Indolyl)-glycerol 3-phosphate <=> Glyceraldehyde 3-phosphate + Indole | cytoplasm | 4.2.1.20 | GGA_RS04295 and GGA_RS04300 | -
TRPS2: tryptophan synthase (indole) | Indole + L-serine => H2O + L-tryptophan | cytoplasm | 4.2.1.122, 4.2.1.20 | GGA_RS04295 and GGA_RS04300 | -
LTDCL: L-Tryptophan Decarboxy-Lyase | H+ + L-tryptophan => CO2 + Tryptamine | cytoplasm | 4.1.1.28 | GGA_RS01140 or WP_005635805.1 | -
TRPAS2i: Tryptophanase (L-tryptophan) irreversible | H2O + L-tryptophan => Indole + Ammonium + Pyruvate | cytoplasm | - | WP_005635246.1 or GGA_RS02770 | -
ANS2: anthranilate synthase 2 | chorismate + Ammonium => anthranilate + H2O + H+ + Pyruvate | cytoplasm | 4.1.3.27 | GGA_RS00510 and GGA_RS00505 | -
FEDHPNTOR: 5-(2-Formylethyl)-4,6-dihydroxypicolinate: NADP+ Oxidoreductase | 5-(beta-Formylethyl)-4,6-dihydroxypicolinate + H2O + NADP+ <=> 5-(beta-Carboxyethyl)-4,6-dihydroxypicolinate + 2 H+ + NADPH | cytoplasm | - | GGA_RS00195 or GGA_RS04285 or WP_005634647.1 or WP_005636081.1 | -
FEDHPOR: 5-(2-Formylethyl)-4,6-dihydroxypicolinate: NAD+ Oxidoreductase | 5-(beta-Formylethyl)-4,6-dihydroxypicolinate + H2O + NAD+ <=> 5-(beta-Carboxyethyl)-4,6-dihydroxypicolinate + 2 H+ + NADH | cytoplasm | - | GGA_RS00195 or GGA_RS04285 or WP_005634647.1 or WP_005636081.1 | -
HMR_4227: Catalase | 2 3-hydroxyanthranilate + 4 O2 => Cinnavalininate + 2 Hydrogen peroxide + 4 H+ + 2 superoxide | cytoplasm | 1.11.1.6 | WP_005635074.1 or GGA_RS03150 | -
PCLAD: Picolinic Acid Decarboxylase | cis,cis-2-amino-3-(3-oxoprop-1-enyl)but-2-enedioate + H+ => 2-aminomuconate 6-semialdehyde(1-) + CO2 | cytoplasm | 4.1.1.45 | WP_005635742.1 | -

Genes: GGA_RS01140, WP_005635805.1, WP_005636018.1, GGA_RS00520, GGA_RS00510, GGA_RS00505, GGA_RS00195, GGA_RS04285, WP_005634647.1, WP_005636081.1, WP_005635074.1, GGA_RS03150, GGA_RS00525, WP_005635742.1, WP_005635246.1, GGA_RS02770, GGA_RS04300, GGA_RS04295